Pathway: Biosynthesis of secondary metabolites - Pseudomonas oryziphila (part 2 of 3)
KEGG pathway pory01110
Organism: Pseudomonas oryziphila (Prokaryotes > Bacteria > other Gammaproteobacteria > Pseudomonas)
Derived from the reference map by orthology, which does not show that the pathway is active here.

Trehalose biosynthesis, D-glucose-1P => trehalose (module M00565, partly present)
(5) Maltodextrin <=> 1-alpha-D-[(1->4)-alpha-D-Glucosyl](n-1)-alpha-D-glucopyranoside (R01824, EC 5.4.99.15). Catalysed by (1->4)-alpha-D-glucan 1-alpha-D-glucosylmutase: EJA05_10425.
(6) 1-alpha-D-[(1->4)-alpha-D-Glucosyl](n-1)-alpha-D-glucopyranoside <=> alpha,alpha-Trehalose. 1-alpha-D-[(1->4)-alpha-D-Glucosyl](n-1)-alpha-D-glucopyranoside + H2O <=> alpha,alpha-Trehalose + Maltodextrin (R11256, EC 3.2.1.141). Catalysed by maltooligosyltrehalose trehalohydrolase: treZ (EJA05_10435).

Ornithine-ammonia cycle (module M00978, partly present)
(1) Ammonia <=> L-Glutamine. ATP + L-Glutamate + Ammonia <=> ADP + Orthophosphate + L-Glutamine (R00253, EC 6.3.1.2). Catalysed by glutamine synthetase: EJA05_01140, EJA05_01145, EJA05_12850, EJA05_16630, EJA05_20225, EJA05_20745, glnA (EJA05_26255), EJA05_27575.
(2) L-Glutamine <=> Carbamoyl phosphate. 2 ATP + L-Glutamine + HCO3- + H2O <=> 2 ADP + Orthophosphate + L-Glutamate + Carbamoyl phosphate (R00575, EC 6.3.5.5). Catalysed by carbamoyl-phosphate synthase large subunit: EJA05_03840; carbamoyl-phosphate synthase small subunit: EJA05_03835.
(3) Carbamoyl phosphate <=> L-Citrulline. Carbamoyl phosphate + L-Ornithine <=> Orthophosphate + L-Citrulline (R01398, EC 2.1.3.3). Catalysed by ornithine carbamoyltransferase: argF (EJA05_05880), EJA05_22570.
(4) L-Citrulline <=> N-(L-Arginino)succinate. ATP + L-Citrulline + L-Aspartate <=> AMP + Diphosphate + N-(L-Arginino)succinate (R01954, EC 6.3.4.5). Catalysed by argininosuccinate synthase: EJA05_05925.
(5) N-(L-Arginino)succinate <=> L-Arginine. N-(L-Arginino)succinate <=> Fumarate + L-Arginine (R01086, EC 4.3.2.1). Catalysed by argininosuccinate lyase: argH (EJA05_00760).
(6) L-Arginine <=> CO2 + Ammonia. Reaction R13308. No gene is listed for this step.

Pantothenate biosynthesis, valine/L-aspartate => pantothenate (module M00119, partly present)
(1) L-Valine <=> 3-Methyl-2-oxobutanoic acid. Reaction R01214 (EJA05_15860), as in step 5 of module M00019.
(2) 3-Methyl-2-oxobutanoic acid <=> 2-Dehydropantoate. 5,10-Methylenetetrahydrofolate + 3-Methyl-2-oxobutanoic acid + H2O <=> Tetrahydrofolate + 2-Dehydropantoate (R01226, EC 2.1.2.11). Catalysed by 3-methyl-2-oxobutanoate hydroxymethyltransferase: panB (EJA05_03980), panB (EJA05_12870).
(3) 2-Dehydropantoate <=> (R)-Pantoate. (R)-Pantoate + NADP+ <=> 2-Dehydropantoate + NADPH + H+ (R02472, EC 1.1.1.169). Catalysed by 2-dehydropantoate 2-reductase: EJA05_05145, EJA05_10125.
(4) New starting compound: L-Aspartate <=> beta-Alanine. Reaction R00489. No gene is listed for this step.
(5) (R)-Pantoate + beta-Alanine <=> Pantothenate. ATP + (R)-Pantoate + beta-Alanine <=> AMP + Diphosphate + Pantothenate (R02473, EC 6.3.2.1). Catalysed by pantoate--beta-alanine ligase: EJA05_03975.

C10-C20 isoprenoid biosynthesis, bacteria (module M00364, partly present)
(1) Dimethylallyl diphosphate + Isopentenyl diphosphate <=> Geranyl diphosphate. Dimethylallyl diphosphate + Isopentenyl diphosphate <=> Diphosphate + Geranyl diphosphate (R01658, EC 2.5.1.1). Catalysed by geranylgeranyl diphosphate synthase, type II: EJA05_03125.
(2) Geranyl diphosphate + Isopentenyl diphosphate <=> trans,trans-Farnesyl diphosphate. Geranyl diphosphate + Isopentenyl diphosphate <=> Diphosphate + trans,trans-Farnesyl diphosphate (R02003, EC 2.5.1.10). Catalysed by geranylgeranyl diphosphate synthase, type II: EJA05_03125.
(3) trans,trans-Farnesyl diphosphate + Isopentenyl diphosphate <=> Geranylgeranyl diphosphate. trans,trans-Farnesyl diphosphate + Isopentenyl diphosphate <=> Diphosphate + Geranylgeranyl diphosphate (R02061, EC 2.5.1.29). Catalysed by geranylgeranyl diphosphate synthase, type II: EJA05_03125.

Zeaxanthin biosynthesis, lycopene => beta-carotene => zeaxanthin (module M01045, partly present)
(1) Lycopene <=> gamma-Carotene. Reaction R05341. No gene is listed for this step.
(2) gamma-Carotene <=> beta-Carotene. Reaction R03824. No gene is listed for this step.
(3) beta-Carotene <=> beta-Cryptoxanthin. beta-Carotene + 2 Reduced ferredoxin + H+ + Oxygen <=> beta-Cryptoxanthin + 2 Oxidized ferredoxin + H2O (R07558, EC 1.14.15.24). Catalysed by beta-carotene 3-hydroxylase: EJA05_13060.
(4) beta-Cryptoxanthin <=> Zeaxanthin. beta-Cryptoxanthin + 2 Reduced ferredoxin + H+ + Oxygen <=> Zeaxanthin + 2 Oxidized ferredoxin + H2O (R07559, EC 1.14.15.24). Catalysed by beta-carotene 3-hydroxylase: EJA05_13060.

Further reactions
  3-Oxo-OPC8-CoA <=> OPC6-CoA. OPC6-CoA + Acetyl-CoA <=> CoA + 3-Oxo-OPC8-CoA (R07891, EC 2.3.1.16). Catalysed by acetyl-CoA acyltransferase: fadA (EJA05_09085).
  3-Oxo-OPC6-CoA <=> OPC4-CoA. OPC4-CoA + Acetyl-CoA <=> CoA + 3-Oxo-OPC6-CoA (R07895, EC 2.3.1.16). Catalysed by acetyl-CoA acyltransferase: fadA.
  3-Oxo-OPC4-CoA <=> (+)-7-Isojasmonic acid CoA. (+)-7-Isojasmonic acid CoA + Acetyl-CoA <=> CoA + 3-Oxo-OPC4-CoA (R07899, EC 2.3.1.16). Catalysed by acetyl-CoA acyltransferase: fadA.
  Acetyl-CoA <=> Acetoacetyl-CoA. 2 Acetyl-CoA <=> CoA + Acetoacetyl-CoA (R00238, EC 2.3.1.16, 2.3.1.9). Catalysed by acetyl-CoA C-acetyltransferase: EJA05_04460, EJA05_12405, EJA05_19080, EJA05_24840; acetyl-CoA acyltransferase: fadA.
  trans-Anhydromevalonate 5-phosphate <=> Isopentenyl phosphate. trans-Anhydromevalonate 5-phosphate <=> Isopentenyl phosphate + CO2 (R12895, EC 4.1.1.126). Catalysed by flavin prenyltransferase: EJA05_03230.
  2-Phosphoglycolate <=> Glycolate. 2-Phosphoglycolate + H2O <=> Glycolate + Orthophosphate (R01334, EC 3.1.3.18). Catalysed by phosphoglycolate phosphatase: EJA05_00255, EJA05_02305, EJA05_08100, EJA05_23550.
  Glycolate + Oxygen <=> Glyoxylate + Hydrogen peroxide (R00475, EC 1.1.3.15). Catalysed by glycolate dehydrogenase FAD-linked subunit: glcD (EJA05_12205); glycolate dehydrogenase FAD-binding subunit: glcE (EJA05_12200); glycolate dehydrogenase iron-sulfur subunit: EJA05_12195.
  Hydrogen peroxide <=> Oxygen. 2 Hydrogen peroxide <=> Oxygen + 2 H2O (R00009, EC 1.11.1.6). Catalysed by catalase: EJA05_00365, EJA05_02680, EJA05_12265.
  Glyoxylate + L-Glutamate <=> 2-Oxoglutarate + Glycine. Glycine + 2-Oxoglutarate <=> Glyoxylate + L-Glutamate (R00372, EC 2.6.1.-). Catalysed by 2-aminoadipate transaminase: EJA05_11120.
  Glycine <=> L-Serine. 5,10-Methylenetetrahydrofolate + Glycine + H2O <=> Tetrahydrofolate + L-Serine (R00945, EC 2.1.2.1). Catalysed by glycine hydroxymethyltransferase: EJA05_01755, EJA05_24440.
  Hydroxypyruvate <=> D-Glycerate. D-Glycerate + NAD+ <=> Hydroxypyruvate + NADH + H+ (R01388, EC 1.1.1.29, 1.1.1.81). Catalysed by glycerate dehydrogenase: EJA05_23895; glyoxylate/hydroxypyruvate/2-ketogluconate reductase: EJA05_04680.
  Hydroxypyruvate <=> D-Glycerate. D-Glycerate + NADP+ <=> Hydroxypyruvate + NADPH + H+ (R01392, EC 1.1.1.79, 1.1.1.81). Catalysed by glyoxylate/hydroxypyruvate/2-ketogluconate reductase: EJA05_04680.
  Glycine <=> Ammonia. Glycine + Tetrahydrofolate + NAD+ <=> 5,10-Methylenetetrahydrofolate + Ammonia + CO2 + NADH + H+ (R01221, EC 1.4.1.27). Catalysed by glycine cleavage system P protein (glycine dehydrogenase): EJA05_01085, gcvP (EJA05_22600); dihydrolipoyl dehydrogenase: lpdA (EJA05_19390), lpdA (EJA05_20250), lpdA (EJA05_27945); glycine cleavage system T protein (aminomethyltransferase): gcvT (EJA05_01075), gcvT (EJA05_22610); glycine cleavage system H protein: gcvH (EJA05_01080), gcvH (EJA05_22595).
  Demethylmenaquinol <=> Menaquinol. Demethylmenaquinol + S-Adenosyl-L-methionine <=> Menaquinol + S-Adenosyl-L-homocysteine (R09736, EC 2.1.1.163). Catalysed by demethylmenaquinone methyltransferase / 2-methoxy-6-polyprenyl-1,4-benzoquinol methylase: ubiE.
  D-Fructose 6-phosphate <=> D-Mannose 6-phosphate. D-Mannose 6-phosphate <=> D-Fructose 6-phosphate (R00772, EC 5.3.1.8). Catalysed by mannose-1-phosphate guanylyltransferase / mannose-6-phosphate isomerase: EJA05_04745.
  D-Mannose 6-phosphate <=> D-Mannose 1-phosphate (R01818, EC 5.4.2.8). Catalysed by phosphomannomutase / phosphoglucomutase: EJA05_27510.
  D-Mannose 1-phosphate <=> GDP-mannose. GTP + D-Mannose 1-phosphate <=> Diphosphate + GDP-mannose (R00885, EC 2.7.7.13). Catalysed by mannose-1-phosphate guanylyltransferase / mannose-6-phosphate isomerase: EJA05_04745.
  L-Galactose <=> L-Galactono-1,4-lactone. L-Galactose + NAD+ <=> L-Galactono-1,4-lactone + NADH + H+ (R07675, EC 1.1.1.122). Catalysed by D-threo-aldose 1-dehydrogenase: EJA05_13325.
  Anthraniloyl-CoA <=> 2-Methylquinolin-4-ol. Anthraniloyl-CoA + 2 Malonyl-CoA <=> 2-Methylquinolin-4-ol + 3 CO2 + 3 CoA (R12049, EC 2.3.1.-). Catalysed by acyl carrier protein: EJA05_08140, EJA05_26390, EJA05_26395.
  Indoleglycerol phosphate <=> Indole. Indoleglycerol phosphate <=> Indole + D-Glyceraldehyde 3-phosphate (R02340, EC 4.2.1.20). Catalysed by tryptophan synthase alpha chain: EJA05_00195; tryptophan synthase beta chain: trpB.
  L-Methionine <=> S-Adenosyl-L-methionine. Orthophosphate + Diphosphate + S-Adenosyl-L-methionine <=> ATP + L-Methionine + H2O (R00177, EC 2.5.1.6). Catalysed by S-adenosylmethionine synthetase: EJA05_25840.
  L-4-Hydroxyphenylglycine + L-Arginine + L-Serine <=> Nocardicin G. 5 ATP + 3 L-4-Hydroxyphenylglycine + L-Arginine + L-Serine + H2O <=> 5 AMP + 5 Diphosphate + Nocardicin G + L-4-Hydroxyphenylglycyl-L-arginine (R10880). Catalysed by MbtH protein: EJA05_16170, EJA05_17660.
  Nocardicin G <=> Isonocardicin C. S-Adenosyl-L-methionine + Nocardicin G <=> 5'-Methylthioadenosine + Isonocardicin C (R10881, EC 2.5.1.38). Catalysed by isonocardicin synthase: EJA05_18815.
  Nocardicin E <=> Isonocardicin A. S-Adenosyl-L-methionine + Nocardicin E <=> 5'-Methylthioadenosine + Isonocardicin A (R03072, EC 2.5.1.38). Catalysed by isonocardicin synthase: EJA05_18815.
  L-Tryptophan <=> Tryptamine. L-Tryptophan <=> Tryptamine + CO2 (R00685, EC 4.1.1.105, 4.1.1.28). Catalysed by aromatic-L-amino-acid/L-tryptophan decarboxylase: EJA05_11255.
  N6-Hydroxy-L-lysine <=> N6-Acetyl-N6-hydroxy-L-lysine. Acetyl-CoA + N6-Hydroxy-L-lysine <=> CoA + N6-Acetyl-N6-hydroxy-L-lysine (R03168, EC 2.3.1.102). Catalysed by acetyl CoA:N6-hydroxylysine acetyl transferase: EJA05_19585.
  alpha-Carotene <=> Zeinoxanthin. alpha-Carotene + 2 Reduced ferredoxin + H+ + Oxygen <=> Zeinoxanthin + 2 Oxidized ferredoxin + H2O (R07530, EC 1.14.15.24). Catalysed by beta-carotene 3-hydroxylase: EJA05_13060.
  Canthaxanthin <=> Phoenicoxanthin. Canthaxanthin + 2 Reduced ferredoxin + H+ + Oxygen <=> Phoenicoxanthin + 2 Oxidized ferredoxin + H2O (R07568, EC 1.14.15.24). Catalysed by beta-carotene 3-hydroxylase: EJA05_13060.
  Phoenicoxanthin <=> Astaxanthin. Phoenicoxanthin + 2 Reduced ferredoxin + H+ + Oxygen <=> Astaxanthin + 2 Oxidized ferredoxin + H2O (R07572, EC 1.14.15.24). Catalysed by beta-carotene 3-hydroxylase: EJA05_13060.
  L-Arogenate <=> L-Phenylalanine. L-Arogenate <=> L-Phenylalanine + H2O + CO2 (R00691, EC 4.2.1.51). Catalysed by chorismate mutase / prephenate dehydratase: pheA.
  3-Dehydroshikimate <=> 3,4-Dihydroxybenzoate. 3-Dehydroshikimate <=> 3,4-Dihydroxybenzoate + H2O (R01627, EC 4.2.1.118). Catalysed by 3-dehydroshikimate dehydratase: EJA05_11980.
  L-Glutamate + L-Cysteine => gamma-L-Glutamyl-L-cysteine. ATP + L-Glutamate + L-Cysteine <=> ADP + Orthophosphate + gamma-L-Glutamyl-L-cysteine (R00894, EC 6.3.2.2). Catalysed by glutamate---cysteine ligase: EJA05_01280.
  trans,trans-Farnesyl diphosphate <=> di-trans,poly-cis-Undecaprenyl diphosphate. trans,trans-Farnesyl diphosphate + 8 Isopentenyl diphosphate <=> di-trans,poly-cis-Undecaprenyl diphosphate + 8 Diphosphate (R06447, EC 2.5.1.31). Catalysed by undecaprenyl diphosphate synthase: uppS (EJA05_22025).
  trans,trans-Farnesyl diphosphate <=> all-trans-Octaprenyl diphosphate. trans,trans-Farnesyl diphosphate + 5 Isopentenyl diphosphate <=> all-trans-Octaprenyl diphosphate + 5 Diphosphate (R09248, EC 2.5.1.90). Catalysed by octaprenyl-diphosphate synthase: EJA05_24355.
  Acyl-carrier protein + Malonyl-CoA <=> Malonyl-[acyl-carrier protein]. Malonyl-CoA + Acyl-carrier protein <=> CoA + Malonyl-[acyl-carrier protein] (R01626, EC 2.3.1.39). Catalysed by [acyl-carrier-protein] S-malonyltransferase: fabD (EJA05_08130).
  Acetyl-CoA <=> Malonyl-CoA. ATP + Acetyl-CoA + HCO3- <=> ADP + Orthophosphate + Malonyl-CoA (R00742, EC 6.4.1.2). Catalysed by acetyl-CoA carboxylase, biotin carboxylase subunit: accC (EJA05_25030); acetyl-CoA carboxylase carboxyl transferase subunit alpha: EJA05_21965; acetyl-CoA carboxylase carboxyl transferase subunit beta: EJA05_08350; acetyl-CoA carboxylase biotin carboxyl carrier protein: EJA05_25025.
  Acetaldehyde <=> Acetate. Acetaldehyde + NAD+ + H2O <=> Acetate + NADH + H+ (R00710, EC 1.2.1.3). Catalysed by aldehyde dehydrogenase (NAD+): EJA05_15305.
  Acetate <=> Acetyl-CoA. ATP + Acetate + CoA <=> AMP + Diphosphate + Acetyl-CoA (R00235, EC 6.2.1.1). Catalysed by acetyl-CoA synthetase: acs (EJA05_03960), EJA05_19090, acs (EJA05_20405).
  Propanoyl-CoA + Acetyl-CoA <=> 2-Methylacetoacetyl-CoA. Propanoyl-CoA + Acetyl-CoA <=> CoA + 2-Methylacetoacetyl-CoA (R00927, EC 2.3.1.16). Catalysed by acetyl-CoA acyltransferase: fadA.
  cis-beta-D-Glucosyl-2-hydroxycinnamate <=> cis-2-Hydroxycinnamate. cis-beta-D-Glucosyl-2-hydroxycinnamate + H2O <=> cis-2-Hydroxycinnamate + D-Glucose (R04998, EC 3.2.1.21). Catalysed by beta-glucosidase: bglX (EJA05_05475).
  Acetaldehyde <=> Acetate. Acetaldehyde + NADP+ + H2O <=> Acetate + NADPH + H+ (R00711, EC 1.2.1.-). Catalysed by aldehyde dehydrogenase: EJA05_03215.
  Malonyl-CoA <=> Dodecanoyl-[acyl-carrier protein]. Malonyl-CoA + Acetyl-CoA <=> Dodecanoyl-[acyl-carrier protein] (R11671). Catalysed by 3-oxoacyl-[acyl-carrier protein] reductase: EJA05_07835, fabG (EJA05_08135), EJA05_13080, EJA05_13365, EJA05_24845, fabG (EJA05_26460); [acyl-carrier-protein] S-malonyltransferase: fabD.
  4-Hydroxybenzoyl-CoA <=> 4-Hydroxybenzoate. 4-Hydroxybenzoyl-CoA + H2O <=> 4-Hydroxybenzoate + CoA (R01301, EC 3.1.2.23). Catalysed by 4-hydroxybenzoyl-CoA thioesterase: ybgC (EJA05_21580).
  L-Aspartate <=> Oxaloacetate. L-Aspartate + 2-Oxoglutarate <=> Oxaloacetate + L-Glutamate (R00355, EC 2.6.1.1). Catalysed by aspartate aminotransferase: EJA05_17315; aspartate aminotransferase: EJA05_20430.
  Oxaloacetate <=> Phosphoenolpyruvate. ATP + Oxaloacetate <=> ADP + Phosphoenolpyruvate + CO2 (R00341, EC 4.1.1.49). Catalysed by phosphoenolpyruvate carboxykinase (ATP): EJA05_01330.
  Pyruvate <=> Phosphoenolpyruvate. ATP + Pyruvate + H2O <=> AMP + Phosphoenolpyruvate + Orthophosphate (R00199, EC 2.7.9.2). Catalysed by pyruvate, water dikinase: EJA05_19880.
  Pyruvate <=> Phosphoenolpyruvate. ATP + Pyruvate <=> ADP + Phosphoenolpyruvate (R00200, EC 2.7.1.40). Catalysed by pyruvate kinase: pyk (EJA05_08800), pyk (EJA05_23340).
  Pyruvate <=> Acetyl-CoA. Pyruvate + CoA + NAD+ <=> Acetyl-CoA + CO2 + NADH + H+ (R00209, EC 1.2.1.104). Catalysed by pyruvate dehydrogenase E1 component: aceE (EJA05_01850), mdeB (EJA05_04920); dihydrolipoyl dehydrogenase: lpdA; pyruvate dehydrogenase E2 component (dihydrolipoyllysine-residue acetyltransferase): aceF (EJA05_01845), EJA05_25055.
  4-Coumarate <=> 4-Hydroxystyrene. 4-Coumarate <=> 4-Hydroxystyrene + CO2 (R02952, EC 4.1.1.102). Catalysed by flavin prenyltransferase: EJA05_03230.
  Sinapyl alcohol <=> Syringyl lignin (R03919, EC 1.11.1.21). Catalysed by catalase-peroxidase: katG (EJA05_11285).
  3,4-Dihydroxy-L-phenylalanine <=> Dopamine. 3,4-Dihydroxy-L-phenylalanine <=> Dopamine + CO2 (R02080, EC 4.1.1.28). Catalysed by aromatic-L-amino-acid/L-tryptophan decarboxylase: EJA05_11255.
  Dopamine <=> 3,4-Dihydroxyphenylacetaldehyde. Dopamine + H2O + Oxygen <=> 3,4-Dihydroxyphenylacetaldehyde + Ammonia + Hydrogen peroxide (R04300, EC 1.4.3.4). Catalysed by monoamine oxidase: EJA05_25925.
  L-Tyrosine <=> 3-(4-Hydroxyphenyl)pyruvate. L-Tyrosine + 2-Oxoglutarate <=> 3-(4-Hydroxyphenyl)pyruvate + L-Glutamate (R00734, EC 2.6.1.1, 2.6.1.57, 2.6.1.9). Catalysed by aspartate aminotransferase: EJA05_17315; aspartate aminotransferase: EJA05_20430; histidinol-phosphate aminotransferase: EJA05_22710; aromatic-amino-acid transaminase: EJA05_08215, EJA05_14730.
  L-Tyrosine <=> Tyramine. L-Tyrosine <=> Tyramine + CO2 (R00736, EC 4.1.1.28). Catalysed by aromatic-L-amino-acid/L-tryptophan decarboxylase: EJA05_11255.
  Coniferyl alcohol <=> Guaiacyl lignin (R02596, EC 1.11.1.21). Catalysed by catalase-peroxidase: katG.
  4-Coumaryl alcohol <=> p-Hydroxyphenyl lignin (R04007, EC 1.11.1.21). Catalysed by catalase-peroxidase: katG.
  Dimethylallyl diphosphate <=> tRNA containing 6-isopentenyladenosine. Dimethylallyl diphosphate + tRNA adenine <=> Diphosphate + tRNA containing 6-isopentenyladenosine (R01122, EC 2.5.1.75). Catalysed by tRNA dimethylallyltransferase: miaA (EJA05_25470).
  Dimethylallyl diphosphate <=> 1-Hydroxy-2-methyl-2-butenyl 4-diphosphate. Dimethylallyl diphosphate + 2 Oxidized ferredoxin + H2O <=> 1-Hydroxy-2-methyl-2-butenyl 4-diphosphate + 2 Reduced ferredoxin + 2 H+ (R08210, EC 1.17.7.4). Catalysed by 4-hydroxy-3-methylbut-2-en-1-yl diphosphate reductase: EJA05_04195.
  Menaquinone <=> Menaquinol. Menaquinone + H+ + NADH <=> Menaquinol + NAD+ (R02964, EC 1.6.5.2). Catalysed by NAD(P)H dehydrogenase (quinone): EJA05_15175, EJA05_15270, EJA05_18035; NAD(P)H dehydrogenase (quinone): EJA05_06660.
  2,3-Dihydroxybenzoate <=> Enterochelin. 6 ATP + 3 2,3-Dihydroxybenzoate + 3 L-Serine <=> Enterochelin + 6 AMP + 6 Diphosphate (R07644, EC 6.3.2.14). Catalysed by enterobactin synthetase component D / holo-[acyl-carrier protein] synthase: EJA05_06605.
  Phylloquinol <=> Phylloquinone. Phylloquinone + NADH + H+ <=> Phylloquinol + NAD+ (R03816, EC 1.6.5.2). Catalysed by NAD(P)H dehydrogenase (quinone): EJA05_15175, EJA05_15270, EJA05_18035; NAD(P)H dehydrogenase (quinone): EJA05_06660.
  Diacetyl <=> (S)-Acetoin. Diacetyl + NADH + H+ <=> (S)-Acetoin + NAD+ (R09078, EC 1.1.1.304). Catalysed by meso-butanediol dehydrogenase / (S,S)-butanediol dehydrogenase / diacetyl reductase: EJA05_13085.
  L-Valine <=> 3-Methyl-2-oxobutanoic acid. L-Valine + Pyruvate <=> 3-Methyl-2-oxobutanoic acid + L-Alanine (R01215, EC 2.6.1.66). Catalysed by alanine-synthesizing transaminase: EJA05_07935.
  L-Valine <=> 3-Methyl-2-oxobutanoic acid. L-Valine + H2O + NAD+ <=> 3-Methyl-2-oxobutanoic acid + Ammonia + NADH + H+ (R01434, EC 1.4.1.9). Catalysed by leucine dehydrogenase: EJA05_04600.
  L-Isoleucine <=> (S)-3-Methyl-2-oxopentanoic acid. L-Isoleucine + NAD+ + H2O <=> (S)-3-Methyl-2-oxopentanoic acid + Ammonia + NADH + H+ (R02196, EC 1.4.1.9). Catalysed by leucine dehydrogenase: EJA05_04600.
  2-Oxoglutarate <=> Succinyl-CoA. 2-Oxoglutarate + CoA + NAD+ <=> Succinyl-CoA + CO2 + NADH + H+ (R08549, EC 1.2.1.105). Catalysed by 2-oxoglutarate dehydrogenase E1 component: EJA05_19400; dihydrolipoyl dehydrogenase: lpdA; 2-oxoglutarate dehydrogenase E2 component (dihydrolipoamide succinyltransferase): odhB (EJA05_19395).
  L-Glutamate <=> 2-Oxoglutarate. 2 L-Glutamate + NADP+ <=> L-Glutamine + 2-Oxoglutarate + NADPH + H+ (R00114, EC 1.4.1.13). Catalysed by glutamate synthase (NADPH) large chain: EJA05_26500; glutamate synthase (NADPH) small chain: EJA05_26495.
  L-Glutamate <=> L-Glutamyl 5-phosphate. ATP + L-Glutamate <=> ADP + L-Glutamyl 5-phosphate (R00239, EC 2.7.2.11). Catalysed by glutamate 5-kinase: EJA05_24335.
  L-Glutamate <=> N-Acetyl-L-glutamate. Acetyl-CoA + L-Glutamate <=> CoA + N-Acetyl-L-glutamate (R00259, EC 2.3.1.1). Catalysed by glutamate N-acetyltransferase / amino-acid N-acetyltransferase: argJ (EJA05_05120); amino-acid N-acetyltransferase: argA (EJA05_01135).
  N-Acetyl-L-glutamate <=> N-Acetyl-L-glutamate 5-phosphate. ATP + N-Acetyl-L-glutamate <=> ADP + N-Acetyl-L-glutamate 5-phosphate (R02649, EC 2.7.2.8). Catalysed by acetylglutamate kinase: argB (EJA05_27515).
  L-Glutamate + L-Aspartate 4-semialdehyde <=> 2-Oxoglutarate + L-2,4-Diaminobutanoate (R06977, EC 2.6.1.76). Catalysed by diaminobutyrate-2-oxoglutarate transaminase: EJA05_17655, EJA05_19530.
  Uroporphyrinogen I <=> Coproporphyrinogen I. Uroporphyrinogen I <=> Coproporphyrinogen I + 4 CO2 (R04972, EC 4.1.1.37). Catalysed by uroporphyrinogen decarboxylase: EJA05_26490.
  Protoporphyrin <=> Magnesium protoporphyrin. ATP + Protoporphyrin + Magnesium cation + H2O <=> ADP + Orthophosphate + Magnesium protoporphyrin + 2 H+ (R03877, EC 6.6.1.1). Catalysed by magnesium chelatase subunit I: EJA05_14545.
  Heme <=> Heme O. Heme + H2O + trans,trans-Farnesyl diphosphate <=> Heme O + Diphosphate (R07411, EC 2.5.1.141). Catalysed by heme o synthase: EJA05_00340, EJA05_23560.
  Heme O <=> Heme A. Heme O + H2O + 2 Acceptor <=> Heme A + 2 Reduced acceptor (R07412, EC 1.17.99.9). Catalysed by heme a synthase: EJA05_00335.
  Heme <=> Biliverdin-IX-delta. Heme + 3 Reduced acceptor + 3 Oxygen <=> Biliverdin-IX-delta + CO + Fe2+ + 3 Acceptor + 3 H2O (R11816, EC 1.14.99.58). Catalysed by heme oxygenase (biliverdin-IX-beta and delta-forming): EJA05_22540; heme oxygenase (biliverdin-IX-beta and delta-forming): EJA05_05180.
  3-Phospho-D-glycerate <=> 3-Phospho-D-glyceroyl phosphate. ATP + 3-Phospho-D-glycerate <=> ADP + 3-Phospho-D-glyceroyl phosphate (R01512, EC 2.7.2.3). Catalysed by phosphoglycerate kinase: EJA05_25815.
  3-Phospho-D-glycerate <=> 3-Phosphonooxypyruvate. 3-Phospho-D-glycerate + NAD+ <=> 3-Phosphonooxypyruvate + NADH + H+ (R01513, EC 1.1.1.95). Catalysed by D-3-phosphoglycerate dehydrogenase / 2-oxoglutarate reductase: EJA05_26945.
  Glycine <=> Hydrogen cyanide. Glycine + 2 Acceptor <=> Hydrogen cyanide + CO2 + 2 Reduced acceptor (R05704, EC 1.4.99.5). Catalysed by hydrogen cyanide synthase HcnA: hcnA (EJA05_27965); hydrogen cyanide synthase HcnB: hcnB (EJA05_27960); hydrogen cyanide synthase HcnC: hcnC (EJA05_27955).
  L-Serine <=> Pyruvate. L-Serine <=> Pyruvate + Ammonia (R00220, EC 4.3.1.17, 4.3.1.19). Catalysed by L-serine dehydratase: EJA05_01620, EJA05_12815, EJA05_22605; threonine dehydratase: ilvA (EJA05_14395), EJA05_20855, ilvA (EJA05_26915); L-serine/L-threonine ammonia-lyase: EJA05_18120.
  L-Serine <=> O-Phospho-L-serine. O-Phospho-L-serine + H2O <=> L-Serine + Orthophosphate (R00582, EC 3.1.3.3). Catalysed by phosphoserine phosphatase: serB (EJA05_25545).
  O-Phospho-L-serine <=> 3-Phosphonooxypyruvate. O-Phospho-L-serine + 2-Oxoglutarate <=> 3-Phosphonooxypyruvate + L-Glutamate (R04173, EC 2.6.1.52). Catalysed by phosphoserine aminotransferase: serC (EJA05_07450).
  L-Cystathionine <=> L-Cysteine. L-Cystathionine + H2O <=> L-Cysteine + Ammonia + 2-Oxobutanoate (R01001, EC 4.4.1.1). Catalysed by cystathionine gamma-lyase: EJA05_07175.
  L-Cystathionine <=> L-Homocysteine. L-Cystathionine + H2O <=> L-Homocysteine + Ammonia + Pyruvate (R01286, EC 4.4.1.13). Catalysed by cysteine-S-conjugate beta-lyase: metC (EJA05_17245).
  L-Homocysteine <=> L-Methionine. 5-Methyltetrahydrofolate + L-Homocysteine <=> Tetrahydrofolate + L-Methionine (R00946, EC 2.1.1.13). Catalysed by 5-methyltetrahydrofolate--homocysteine methyltransferase: EJA05_16960.
  2-(2'-Methylthio)ethylmalic acid <=> 3-(2'-Methylthio)ethylmalic acid (R08620, EC 4.2.1.170). Catalysed by 3-isopropylmalate/(R)-2-methylmalate dehydratase large subunit: leuC.
  2-Oxo-5-methylthiopentanoic acid <=> Homomethionine. 2-Oxo-5-methylthiopentanoic acid + L-Amino acid <=> Homomethionine + 2-Oxo acid (R08622, EC 2.6.1.-). Catalysed by branched-chain amino acid aminotransferase: EJA05_15860.
  L-Homocysteine <=> L-Methionine. 5-Methyltetrahydropteroyltri-L-glutamate + L-Homocysteine <=> Tetrahydropteroyltri-L-glutamate + L-Methionine (R04405, EC 2.1.1.14). Catalysed by 5-methyltetrahydropteroyltriglutamate--homocysteine methyltransferase: EJA05_10595.
  D-Glycerate <=> 2-Phospho-D-glycerate. D-Glycerate + ATP <=> 2-Phospho-D-glycerate + ADP (R08572, EC 2.7.1.165). Catalysed by glycerate 2-kinase: EJA05_13785; glycerate 2-kinase: EJA05_08805.
  2-Phospho-D-glycerate <=> Phosphoenolpyruvate. 2-Phospho-D-glycerate <=> Phosphoenolpyruvate + H2O (R00658, EC 4.2.1.11). Catalysed by enolase 1/2/3: EJA05_21945.
  2-Phospho-D-glycerate <=> 3-Phospho-D-glycerate (R01518, EC 5.4.2.12). Catalysed by 2,3-bisphosphoglycerate-independent phosphoglycerate mutase: EJA05_26300.
  Ammonia <=> Carbamoyl phosphate. ATP + Ammonia + HCO3- <=> ADP + Carbamoyl phosphate + H2O (R00150, EC 2.7.2.2). Catalysed by carbamate kinase: arcC (EJA05_22575).
  Ammonia <=> L-Glutamine. L-Glutamine + H2O <=> L-Glutamate + Ammonia (R00256, EC 3.5.1.2, 3.5.1.38, 6.3.5.5). Catalysed by glutaminase: EJA05_10560; carbamoyl-phosphate synthase large subunit: EJA05_03840; carbamoyl-phosphate synthase small subunit: EJA05_03835; glutamin-(asparagin-)ase: EJA05_18500.
  L-Proline <=> (S)-1-Pyrroline-5-carboxylate. L-Proline + NAD+ <=> (S)-1-Pyrroline-5-carboxylate + NADH + H+ (R01248, EC 1.5.1.2). Catalysed by pyrroline-5-carboxylate reductase: EJA05_26600.
  L-Proline <=> (S)-1-Pyrroline-5-carboxylate. L-Proline + NADP+ <=> (S)-1-Pyrroline-5-carboxylate + NADPH + H+ (R01251, EC 1.5.1.2). Catalysed by pyrroline-5-carboxylate reductase: EJA05_26600.
  L-Proline <=> (S)-1-Pyrroline-5-carboxylate. L-Proline + Quinone <=> (S)-1-Pyrroline-5-carboxylate + Hydroquinone (R01253, EC 1.5.5.2). Catalysed by RHH-type transcriptional regulator, proline utilization regulon repressor / proline dehydrogenase / delta 1-pyrroline-5-carboxylate dehydrogenase: EJA05_25705.
  ATP + Glycerol <=> ADP + sn-Glycerol 3-phosphate (R00847, EC 2.7.1.30). Catalysed by glycerol kinase: glpK (EJA05_05855).
  Links D-Glyceraldehyde and D-Glycerate. D-Glyceraldehyde + NAD+ + H2O <=> D-Glycerate + NADH + H+ (R01752, EC 1.2.1.3). Catalysed by aldehyde dehydrogenase (NAD+): EJA05_15305.
  Links Triacylglycerol and 1,2-Diacyl-sn-glycerol. Triacylglycerol + H2O <=> 1,2-Diacyl-sn-glycerol + Fatty acid (R02250, EC 3.1.1.3). Catalysed by triacylglycerol lipase: EJA05_25290.
  CDP-diacylglycerol <=> Phosphatidylserine. CDP-diacylglycerol + L-Serine <=> CMP + Phosphatidylserine (R01800, EC 2.7.8.8). Catalysed by CDP-diacylglycerol---serine O-phosphatidyltransferase: pssA (EJA05_04105).
  Phosphatidylserine <=> Phosphatidylethanolamine. Phosphatidylserine <=> Phosphatidylethanolamine + CO2 (R02055, EC 4.1.1.65). Catalysed by phosphatidylserine decarboxylase: psd (EJA05_25535).
  Phosphatidate <=> CDP-diacylglycerol. CTP + Phosphatidate <=> Diphosphate + CDP-diacylglycerol (R01799, EC 2.7.7.41). Catalysed by phosphatidate cytidylyltransferase: EJA05_22020, EJA05_24655.
  Phosphatidate <=> 1-Acyl-sn-glycerol 3-phosphate. Phosphatidate + CoA <=> 1-Acyl-sn-glycerol 3-phosphate + Acyl-CoA (R02241, EC 2.3.1.51). Catalysed by 1-acyl-sn-glycerol-3-phosphate acyltransferase: EJA05_00070, EJA05_07775.
  1,2-Diacyl-sn-glycerol <=> Phosphatidate. ATP + 1,2-Diacyl-sn-glycerol <=> ADP + Phosphatidate (R02240, EC 2.7.1.107). Catalysed by diacylglycerol kinase (ATP): EJA05_21725.
  ADP <=> ATP. ATP + NDP <=> ADP + Nucleoside triphosphate (R00331, EC 2.7.4.6). Catalysed by nucleoside-diphosphate kinase: EJA05_14140, EJA05_23150.
  L-Glutamate 5-semialdehyde <=> L-Glutamyl 5-phosphate. L-Glutamate 5-semialdehyde + Orthophosphate + NADP+ <=> L-Glutamyl 5-phosphate + NADPH + H+ (R03313, EC 1.2.1.41). Catalysed by glutamate-5-semialdehyde dehydrogenase: EJA05_03280.
  N-Acetyl-L-glutamate 5-semialdehyde <=> N-Acetyl-L-glutamate 5-phosphate. N-Acetyl-L-glutamate 5-semialdehyde + Orthophosphate + NADP+ <=> N-Acetyl-L-glutamate 5-phosphate + NADPH + H+ (R03443, EC 1.2.1.38). Catalysed by N-acetyl-gamma-glutamyl-phosphate reductase: EJA05_02380, argC (EJA05_15925).
  L-Ornithine <=> Putrescine. L-Ornithine <=> Putrescine + CO2 (R00670, EC 4.1.1.17). Catalysed by ornithine decarboxylase: EJA05_23060.
  L-Ornithine <=> L-Proline. L-Ornithine <=> L-Proline + Ammonia (R00671, EC 4.3.1.12). Catalysed by ornithine cyclodeaminase: EJA05_09920.
